One subsystem of iCHO3K_cho_generic (LewisLabUCSD/iCHO3K), a genome-scale metabolic model of an organism or community that the file does not name: 6 reactions and 7 genes.

reaction | equation | compartment | EC | gene rule | PMID
Desmosterol Reductase | H+ + NADPH + desmosterol; 3beta-cholesta-5,24-dien-3-ol → NADP+ + chsterol c | endoplasmic reticulum | - | 100769920 | -
Hydroxymethylglutaryl CoA reductase (ir) in cytosol | 2 H+ + 2 NADPH + hydroxymethylglutaryl coa c27h39n7o20p3s ⇌ 2 NADP+ + CoA + (r)-mevalonate; 3,5-dihydroxy-3-methylvaleric acid | cytosol | - | 100756363 | -
mevalonate kinase (atp) cytosol | atp c10h12n5o13p3 + (r)-mevalonate; 3,5-dihydroxy-3-methylvaleric acid → H+ + adp c10h12n5o10p2 + r 5 phosphomevalonate c6h10o7p | cytosol | - | 100751653 | -
phosphomevalonate kinase, cytosol | atp c10h12n5o13p3 + r 5 phosphomevalonate c6h10o7p → adp c10h12n5o10p2 + r 5 diphosphomevalonate c6h10o10p2 | cytosol | - | 100759992 | -
diphosphomevalonate decarboxylase, cytosol | atp c10h12n5o13p3 + r 5 diphosphomevalonate c6h10o10p2 → co2 + phosphate + adp c10h12n5o10p2 + isopentenyl diphosphate | cytosol | - | 100766541 | -
isopentenyl-diphosphate D-isomerase | isopentenyl diphosphate ⇌ dimethylallyl diphosphate | cytosol | 5.3.3.2 | 100752668 or 100752366 | -

Subsystem: SQUALENE AND CHOLESTEROL SYNTHESIS